blankName (saracardoso/Metabolic_Models): Protein assembly
Organism: Homo sapiens
24 reactions and 13 genes.

1. MAR05151
   1827 ATP + 13 glycyl-tRNA(gly) + 1828 H2O + 63 L-alanyl-tRNA(ala) + 27 L-arginyl-tRNA(arg) + 17 L-asparaginyl-tRNA(asn) + 36 L-aspartyl-tRNA(asp) + 35 L-cysteinyl-tRNA(cys) + 20 L-glutaminyl-tRNA(gln) + 62 L-glutamyl-tRNA(glu) + 16 L-histidyl-tRNA(his) + 9 L-isoleucyl-tRNA(ile) + 64 L-leucyl-tRNA(leu) + 60 L-lysyl-tRNA(lys) + 7 L-methionyl-tRNA(met) + 35 L-phenylalanyl-tRNA(phe) + 24 L-prolyl-tRNA(pro) + 28 L-seryl-tRNA(ser) + 29 L-threonyl-tRNA(thr) + 2 L-tryptophanyl-tRNA(trp) + 19 L-tyrosyl-tRNA(tyr) + 43 L-valyl-tRNA(val) → 1827 ADP + albumin + 2425 H+ + 1827 Pi + 63 tRNA(ala) + 27 tRNA(arg) + 17 tRNA(asn) + 36 tRNA(asp) + 35 tRNA(cys) + 20 tRNA(gln) + 62 tRNA(glu) + 13 tRNA(gly) + 16 tRNA(his) + 9 tRNA(ile) + 64 tRNA(leu) + 60 tRNA(lys) + 7 tRNA(met) + 35 tRNA(phe) + 24 tRNA(pro) + 28 tRNA(ser) + 29 tRNA(thr) + 2 tRNA(trp) + 19 tRNA(tyr) + 43 tRNA(val)  (cytosol)
   Genes: ALB Closed in the default model.

2. MAR05152
   1269 ATP + 16 glycyl-tRNA(gly) + 1270 H2O + 34 L-alanyl-tRNA(ala) + 16 L-arginyl-tRNA(arg) + 19 L-asparaginyl-tRNA(asn) + 25 L-aspartyl-tRNA(asp) + 3 L-cysteinyl-tRNA(cys) + 17 L-glutaminyl-tRNA(gln) + 29 L-glutamyl-tRNA(glu) + 9 L-histidyl-tRNA(his) + 20 L-isoleucyl-tRNA(ile) + 59 L-leucyl-tRNA(leu) + 26 L-lysyl-tRNA(lys) + 14 L-methionyl-tRNA(met) + 25 L-phenylalanyl-tRNA(phe) + 16 L-prolyl-tRNA(pro) + 30 L-seryl-tRNA(ser) + 29 L-threonyl-tRNA(thr) + 3 L-tryptophanyl-tRNA(trp) + 9 L-tyrosyl-tRNA(tyr) + 24 L-valyl-tRNA(val) → 1269 ADP + antichymotrypsin + 1680 H+ + 1269 Pi + 34 tRNA(ala) + 16 tRNA(arg) + 19 tRNA(asn) + 25 tRNA(asp) + 3 tRNA(cys) + 17 tRNA(gln) + 29 tRNA(glu) + 16 tRNA(gly) + 9 tRNA(his) + 20 tRNA(ile) + 59 tRNA(leu) + 26 tRNA(lys) + 14 tRNA(met) + 25 tRNA(phe) + 16 tRNA(pro) + 30 tRNA(ser) + 29 tRNA(thr) + 3 tRNA(trp) + 9 tRNA(tyr) + 24 tRNA(val)  (cytosol)
   Genes: SERPINA3 Closed in the default model.

3. MAR05153
   1254 ATP + 24 glycyl-tRNA(gly) + 1255 H2O + 26 L-alanyl-tRNA(ala) + 7 L-arginyl-tRNA(arg) + 19 L-asparaginyl-tRNA(asn) + 24 L-aspartyl-tRNA(asp) + 3 L-cysteinyl-tRNA(cys) + 18 L-glutaminyl-tRNA(gln) + 32 L-glutamyl-tRNA(glu) + 13 L-histidyl-tRNA(his) + 20 L-isoleucyl-tRNA(ile) + 51 L-leucyl-tRNA(leu) + 34 L-lysyl-tRNA(lys) + 10 L-methionyl-tRNA(met) + 27 L-phenylalanyl-tRNA(phe) + 19 L-prolyl-tRNA(pro) + 25 L-seryl-tRNA(ser) + 30 L-threonyl-tRNA(thr) + 3 L-tryptophanyl-tRNA(trp) + 6 L-tyrosyl-tRNA(tyr) + 27 L-valyl-tRNA(val) → 1254 ADP + antitrypsin + 1657 H+ + 1254 Pi + 26 tRNA(ala) + 7 tRNA(arg) + 19 tRNA(asn) + 24 tRNA(asp) + 3 tRNA(cys) + 18 tRNA(gln) + 32 tRNA(glu) + 24 tRNA(gly) + 13 tRNA(his) + 20 tRNA(ile) + 51 tRNA(leu) + 34 tRNA(lys) + 10 tRNA(met) + 27 tRNA(phe) + 19 tRNA(pro) + 25 tRNA(ser) + 30 tRNA(thr) + 3 tRNA(trp) + 6 tRNA(tyr) + 27 tRNA(val)  (cytosol)
   Genes: SERPINA1 Closed in the default model.

4. MAR05154
   13683 ATP + 207 glycyl-tRNA(gly) + 13684 H2O + 275 L-alanyl-tRNA(ala) + 150 L-arginyl-tRNA(arg) + 247 L-asparaginyl-tRNA(asn) + 233 L-aspartyl-tRNA(asp) + 25 L-cysteinyl-tRNA(cys) + 230 L-glutaminyl-tRNA(gln) + 298 L-glutamyl-tRNA(glu) + 115 L-histidyl-tRNA(his) + 285 L-isoleucyl-tRNA(ile) + 533 L-leucyl-tRNA(leu) + 357 L-lysyl-tRNA(lys) + 79 L-methionyl-tRNA(met) + 224 L-phenylalanyl-tRNA(phe) + 171 L-prolyl-tRNA(pro) + 392 L-seryl-tRNA(ser) + 300 L-threonyl-tRNA(thr) + 37 L-tryptophanyl-tRNA(trp) + 151 L-tyrosyl-tRNA(tyr) + 252 L-valyl-tRNA(val) → 13683 ADP + apoB100 + 18220 H+ + 13683 Pi + 275 tRNA(ala) + 150 tRNA(arg) + 247 tRNA(asn) + 233 tRNA(asp) + 25 tRNA(cys) + 230 tRNA(gln) + 298 tRNA(glu) + 207 tRNA(gly) + 115 tRNA(his) + 285 tRNA(ile) + 533 tRNA(leu) + 357 tRNA(lys) + 79 tRNA(met) + 224 tRNA(phe) + 171 tRNA(pro) + 392 tRNA(ser) + 300 tRNA(thr) + 37 tRNA(trp) + 151 tRNA(tyr) + 252 tRNA(val)  (cytosol)
   Genes: APOB Closed in the default model.

5. MAR05155
   372 ATP + 6 glycyl-tRNA(gly) + 373 H2O + 11 L-alanyl-tRNA(ala) + 9 L-arginyl-tRNA(arg) + L-asparaginyl-tRNA(asn) + 8 L-aspartyl-tRNA(asp) + 2 L-cysteinyl-tRNA(cys) + 7 L-glutaminyl-tRNA(gln) + 5 L-glutamyl-tRNA(glu) + L-histidyl-tRNA(his) + 4 L-isoleucyl-tRNA(ile) + 20 L-leucyl-tRNA(leu) + 4 L-lysyl-tRNA(lys) + 5 L-methionyl-tRNA(met) + 3 L-phenylalanyl-tRNA(phe) + 9 L-prolyl-tRNA(pro) + 8 L-seryl-tRNA(ser) + 6 L-threonyl-tRNA(thr) + 4 L-tyrosyl-tRNA(tyr) + 11 L-valyl-tRNA(val) → 372 ADP + apo-[ACP] + 496 H+ + 372 Pi + 11 tRNA(ala) + 9 tRNA(arg) + tRNA(asn) + 8 tRNA(asp) + 2 tRNA(cys) + 7 tRNA(gln) + 5 tRNA(glu) + 6 tRNA(gly) + tRNA(his) + 4 tRNA(ile) + 20 tRNA(leu) + 4 tRNA(lys) + 5 tRNA(met) + 3 tRNA(phe) + 9 tRNA(pro) + 8 tRNA(ser) + 6 tRNA(thr) + 4 tRNA(tyr) + 11 tRNA(val)  (cytosol) Closed in the default model.

6. MAR05156
   261 ATP + 3 glycyl-tRNA(gly) + 262 H2O + 3 L-alanyl-tRNA(ala) + L-arginyl-tRNA(arg) + L-asparaginyl-tRNA(asn) + 13 L-aspartyl-tRNA(asp) + L-cysteinyl-tRNA(cys) + 3 L-glutaminyl-tRNA(gln) + 9 L-glutamyl-tRNA(glu) + L-histidyl-tRNA(his) + 8 L-isoleucyl-tRNA(ile) + 10 L-leucyl-tRNA(leu) + 7 L-lysyl-tRNA(lys) + 5 L-methionyl-tRNA(met) + 3 L-phenylalanyl-tRNA(phe) + 5 L-prolyl-tRNA(pro) + 3 L-seryl-tRNA(ser) + L-threonyl-tRNA(thr) + 4 L-tyrosyl-tRNA(tyr) + 6 L-valyl-tRNA(val) → 261 ADP + 334 H+ + mitoApo-[ACP] + 261 Pi + 3 tRNA(ala) + tRNA(arg) + tRNA(asn) + 13 tRNA(asp) + tRNA(cys) + 3 tRNA(gln) + 9 tRNA(glu) + 3 tRNA(gly) + tRNA(his) + 8 tRNA(ile) + 10 tRNA(leu) + 7 tRNA(lys) + 5 tRNA(met) + 3 tRNA(phe) + 5 tRNA(pro) + 3 tRNA(ser) + tRNA(thr) + 4 tRNA(tyr) + 6 tRNA(val)  (cytosol) Closed in the default model.

7. MAR05157
   249 ATP + 3 glycyl-tRNA(gly) + 250 H2O + 5 L-alanyl-tRNA(ala) + 4 L-arginyl-tRNA(arg) + L-asparaginyl-tRNA(asn) + 4 L-aspartyl-tRNA(asp) + 3 L-glutaminyl-tRNA(gln) + 8 L-glutamyl-tRNA(glu) + 4 L-isoleucyl-tRNA(ile) + 12 L-leucyl-tRNA(leu) + 9 L-lysyl-tRNA(lys) + 2 L-methionyl-tRNA(met) + 4 L-phenylalanyl-tRNA(phe) + 4 L-prolyl-tRNA(pro) + 9 L-seryl-tRNA(ser) + 3 L-threonyl-tRNA(thr) + L-tryptophanyl-tRNA(trp) + 7 L-valyl-tRNA(val) → 249 ADP + apoC1 + 333 H+ + 249 Pi + 5 tRNA(ala) + 4 tRNA(arg) + tRNA(asn) + 4 tRNA(asp) + 3 tRNA(gln) + 8 tRNA(glu) + 3 tRNA(gly) + 4 tRNA(ile) + 12 tRNA(leu) + 9 tRNA(lys) + 2 tRNA(met) + 4 tRNA(phe) + 4 tRNA(pro) + 9 tRNA(ser) + 3 tRNA(thr) + tRNA(trp) + 7 tRNA(val)  (cytosol)
   Genes: APOC1

8. MAR05158
   303 ATP + 5 glycyl-tRNA(gly) + 304 H2O + 7 L-alanyl-tRNA(ala) + 2 L-arginyl-tRNA(arg) + L-asparaginyl-tRNA(asn) + 4 L-aspartyl-tRNA(asp) + 8 L-glutaminyl-tRNA(gln) + 8 L-glutamyl-tRNA(glu) + L-isoleucyl-tRNA(ile) + 15 L-leucyl-tRNA(leu) + 6 L-lysyl-tRNA(lys) + 3 L-methionyl-tRNA(met) + 4 L-phenylalanyl-tRNA(phe) + 5 L-prolyl-tRNA(pro) + 9 L-seryl-tRNA(ser) + 10 L-threonyl-tRNA(thr) + L-tryptophanyl-tRNA(trp) + 5 L-tyrosyl-tRNA(tyr) + 7 L-valyl-tRNA(val) → 303 ADP + apoC2 + 400 H+ + 303 Pi + 7 tRNA(ala) + 2 tRNA(arg) + tRNA(asn) + 4 tRNA(asp) + 8 tRNA(gln) + 8 tRNA(glu) + 5 tRNA(gly) + tRNA(ile) + 15 tRNA(leu) + 6 tRNA(lys) + 3 tRNA(met) + 4 tRNA(phe) + 5 tRNA(pro) + 9 tRNA(ser) + 10 tRNA(thr) + tRNA(trp) + 5 tRNA(tyr) + 7 tRNA(val)  (cytosol)
   Genes: APOC2 Closed in the default model.

9. MAR05159
   297 ATP + 3 glycyl-tRNA(gly) + 298 H2O + 15 L-alanyl-tRNA(ala) + 4 L-arginyl-tRNA(arg) + 7 L-aspartyl-tRNA(asp) + 6 L-glutaminyl-tRNA(gln) + 5 L-glutamyl-tRNA(glu) + L-histidyl-tRNA(his) + 11 L-leucyl-tRNA(leu) + 6 L-lysyl-tRNA(lys) + 3 L-methionyl-tRNA(met) + 4 L-phenylalanyl-tRNA(phe) + 3 L-prolyl-tRNA(pro) + 12 L-seryl-tRNA(ser) + 5 L-threonyl-tRNA(thr) + 3 L-tryptophanyl-tRNA(trp) + 2 L-tyrosyl-tRNA(tyr) + 9 L-valyl-tRNA(val) → 297 ADP + apoC3 + 394 H+ + 297 Pi + 15 tRNA(ala) + 4 tRNA(arg) + 7 tRNA(asp) + 6 tRNA(gln) + 5 tRNA(glu) + 3 tRNA(gly) + tRNA(his) + 11 tRNA(leu) + 6 tRNA(lys) + 3 tRNA(met) + 4 tRNA(phe) + 3 tRNA(pro) + 12 tRNA(ser) + 5 tRNA(thr) + 3 tRNA(trp) + 2 tRNA(tyr) + 9 tRNA(val)  (cytosol)
   Genes: APOC3 Closed in the default model.

10. MAR05160
   8022 ATP + 262 glycyl-tRNA(gly) + 8023 H2O + 134 L-alanyl-tRNA(ala) + 134 L-arginyl-tRNA(arg) + 138 L-asparaginyl-tRNA(asn) + 176 L-aspartyl-tRNA(asp) + 48 L-cysteinyl-tRNA(cys) + 110 L-glutaminyl-tRNA(gln) + 186 L-glutamyl-tRNA(glu) + 62 L-histidyl-tRNA(his) + 104 L-isoleucyl-tRNA(ile) + 166 L-leucyl-tRNA(leu) + 154 L-lysyl-tRNA(lys) + 48 L-methionyl-tRNA(met) + 98 L-phenylalanyl-tRNA(phe) + 114 L-prolyl-tRNA(pro) + 278 L-seryl-tRNA(ser) + 182 L-threonyl-tRNA(thr) + 60 L-tryptophanyl-tRNA(trp) + 98 L-tyrosyl-tRNA(tyr) + 122 L-valyl-tRNA(val) → 8022 ADP + fibrinogen + 10622 H+ + 8022 Pi + 134 tRNA(ala) + 134 tRNA(arg) + 138 tRNA(asn) + 176 tRNA(asp) + 48 tRNA(cys) + 110 tRNA(gln) + 186 tRNA(glu) + 262 tRNA(gly) + 62 tRNA(his) + 104 tRNA(ile) + 166 tRNA(leu) + 154 tRNA(lys) + 48 tRNA(met) + 98 tRNA(phe) + 114 tRNA(pro) + 278 tRNA(ser) + 182 tRNA(thr) + 60 tRNA(trp) + 98 tRNA(tyr) + 122 tRNA(val)  (cytosol)
   Genes: FGA Closed in the default model.

11. MAR05161
   1218 ATP + 31 glycyl-tRNA(gly) + 1219 H2O + 30 L-alanyl-tRNA(ala) + 9 L-arginyl-tRNA(arg) + 21 L-asparaginyl-tRNA(asn) + 25 L-aspartyl-tRNA(asp) + 12 L-cysteinyl-tRNA(cys) + 17 L-glutaminyl-tRNA(gln) + 25 L-glutamyl-tRNA(glu) + 13 L-histidyl-tRNA(his) + 18 L-isoleucyl-tRNA(ile) + 31 L-leucyl-tRNA(leu) + 35 L-lysyl-tRNA(lys) + 5 L-methionyl-tRNA(met) + 8 L-phenylalanyl-tRNA(phe) + 21 L-prolyl-tRNA(pro) + 18 L-seryl-tRNA(ser) + 22 L-threonyl-tRNA(thr) + 8 L-tryptophanyl-tRNA(trp) + 21 L-tyrosyl-tRNA(tyr) + 36 L-valyl-tRNA(val) → 1218 ADP + 1618 H+ + haptoglobin + 1218 Pi + 30 tRNA(ala) + 9 tRNA(arg) + 21 tRNA(asn) + 25 tRNA(asp) + 12 tRNA(cys) + 17 tRNA(gln) + 25 tRNA(glu) + 31 tRNA(gly) + 13 tRNA(his) + 18 tRNA(ile) + 31 tRNA(leu) + 35 tRNA(lys) + 5 tRNA(met) + 8 tRNA(phe) + 21 tRNA(pro) + 18 tRNA(ser) + 22 tRNA(thr) + 8 tRNA(trp) + 21 tRNA(tyr) + 36 tRNA(val)  (cytosol) Closed in the default model.

12. MAR05162
   2430 ATP + 62 glycyl-tRNA(gly) + 2431 H2O + 37 L-alanyl-tRNA(ala) + 42 L-arginyl-tRNA(arg) + 40 L-asparaginyl-tRNA(asn) + 36 L-aspartyl-tRNA(asp) + 48 L-cysteinyl-tRNA(cys) + 31 L-glutaminyl-tRNA(gln) + 56 L-glutamyl-tRNA(glu) + 24 L-histidyl-tRNA(his) + 22 L-isoleucyl-tRNA(ile) + 48 L-leucyl-tRNA(leu) + 49 L-lysyl-tRNA(lys) + 11 L-methionyl-tRNA(met) + 21 L-phenylalanyl-tRNA(phe) + 69 L-prolyl-tRNA(pro) + 56 L-seryl-tRNA(ser) + 61 L-threonyl-tRNA(thr) + 19 L-tryptophanyl-tRNA(trp) + 30 L-tyrosyl-tRNA(tyr) + 48 L-valyl-tRNA(val) → 2430 ADP + 3239 H+ + 2430 Pi + plasminogen + 37 tRNA(ala) + 42 tRNA(arg) + 40 tRNA(asn) + 36 tRNA(asp) + 48 tRNA(cys) + 31 tRNA(gln) + 56 tRNA(glu) + 62 tRNA(gly) + 24 tRNA(his) + 22 tRNA(ile) + 48 tRNA(leu) + 49 tRNA(lys) + 11 tRNA(met) + 21 tRNA(phe) + 69 tRNA(pro) + 56 tRNA(ser) + 61 tRNA(thr) + 19 tRNA(trp) + 30 tRNA(tyr) + 48 tRNA(val)  (cytosol)
   Genes: PLG Closed in the default model.

13. MAR05163
   1866 ATP + 49 glycyl-tRNA(gly) + 1867 H2O + 42 L-alanyl-tRNA(ala) + 44 L-arginyl-tRNA(arg) + 25 L-asparaginyl-tRNA(asn) + 35 L-aspartyl-tRNA(asp) + 26 L-cysteinyl-tRNA(cys) + 26 L-glutaminyl-tRNA(gln) + 51 L-glutamyl-tRNA(glu) + 13 L-histidyl-tRNA(his) + 22 L-isoleucyl-tRNA(ile) + 51 L-leucyl-tRNA(leu) + 29 L-lysyl-tRNA(lys) + 9 L-methionyl-tRNA(met) + 21 L-phenylalanyl-tRNA(phe) + 33 L-prolyl-tRNA(pro) + 38 L-seryl-tRNA(ser) + 36 L-threonyl-tRNA(thr) + 14 L-tryptophanyl-tRNA(trp) + 21 L-tyrosyl-tRNA(tyr) + 37 L-valyl-tRNA(val) → 1866 ADP + 2475 H+ + 1866 Pi + prothrombin + 42 tRNA(ala) + 44 tRNA(arg) + 25 tRNA(asn) + 35 tRNA(asp) + 26 tRNA(cys) + 26 tRNA(gln) + 51 tRNA(glu) + 49 tRNA(gly) + 13 tRNA(his) + 22 tRNA(ile) + 51 tRNA(leu) + 29 tRNA(lys) + 9 tRNA(met) + 21 tRNA(phe) + 33 tRNA(pro) + 38 tRNA(ser) + 36 tRNA(thr) + 14 tRNA(trp) + 21 tRNA(tyr) + 37 tRNA(val)  (cytosol)
   Genes: F2 Closed in the default model.

14. MAR05164
   2094 ATP + 52 glycyl-tRNA(gly) + 2095 H2O + 61 L-alanyl-tRNA(ala) + 27 L-arginyl-tRNA(arg) + 34 L-asparaginyl-tRNA(asn) + 45 L-aspartyl-tRNA(asp) + 40 L-cysteinyl-tRNA(cys) + 17 L-glutaminyl-tRNA(gln) + 42 L-glutamyl-tRNA(glu) + 19 L-histidyl-tRNA(his) + 15 L-isoleucyl-tRNA(ile) + 65 L-leucyl-tRNA(leu) + 58 L-lysyl-tRNA(lys) + 10 L-methionyl-tRNA(met) + 28 L-phenylalanyl-tRNA(phe) + 32 L-prolyl-tRNA(pro) + 41 L-seryl-tRNA(ser) + 30 L-threonyl-tRNA(thr) + 8 L-tryptophanyl-tRNA(trp) + 26 L-tyrosyl-tRNA(tyr) + 48 L-valyl-tRNA(val) → MAM00186c + 2094 ADP + 2790 H+ + 2094 Pi + 61 tRNA(ala) + 27 tRNA(arg) + 34 tRNA(asn) + 45 tRNA(asp) + 40 tRNA(cys) + 17 tRNA(gln) + 42 tRNA(glu) + 52 tRNA(gly) + 19 tRNA(his) + 15 tRNA(ile) + 65 tRNA(leu) + 58 tRNA(lys) + 10 tRNA(met) + 28 tRNA(phe) + 32 tRNA(pro) + 41 tRNA(ser) + 30 tRNA(thr) + 8 tRNA(trp) + 26 tRNA(tyr) + 48 tRNA(val)  (cytosol)
   Genes: TFRC

15. MAR05165
   951 ATP + 18 glycyl-tRNA(gly) + 952 H2O + 39 L-alanyl-tRNA(ala) + 34 L-arginyl-tRNA(arg) + L-asparaginyl-tRNA(asn) + 11 L-aspartyl-tRNA(asp) + 2 L-cysteinyl-tRNA(cys) + 32 L-glutaminyl-tRNA(gln) + 40 L-glutamyl-tRNA(glu) + 2 L-histidyl-tRNA(his) + 2 L-isoleucyl-tRNA(ile) + 41 L-leucyl-tRNA(leu) + 13 L-lysyl-tRNA(lys) + 8 L-methionyl-tRNA(met) + 4 L-phenylalanyl-tRNA(phe) + 8 L-prolyl-tRNA(pro) + 14 L-seryl-tRNA(ser) + 12 L-threonyl-tRNA(thr) + 8 L-tryptophanyl-tRNA(trp) + 4 L-tyrosyl-tRNA(tyr) + 24 L-valyl-tRNA(val) → 951 ADP + apoE + 1264 H+ + 951 Pi + 39 tRNA(ala) + 34 tRNA(arg) + tRNA(asn) + 11 tRNA(asp) + 2 tRNA(cys) + 32 tRNA(gln) + 40 tRNA(glu) + 18 tRNA(gly) + 2 tRNA(his) + 2 tRNA(ile) + 41 tRNA(leu) + 13 tRNA(lys) + 8 tRNA(met) + 4 tRNA(phe) + 8 tRNA(pro) + 14 tRNA(ser) + 12 tRNA(thr) + 8 tRNA(trp) + 4 tRNA(tyr) + 24 tRNA(val)  (cytosol)
   Genes: APOE

16. MAR05166, EC 3.4.24.19
   801 ATP + 11 glycyl-tRNA(gly) + 802 H2O + 23 L-alanyl-tRNA(ala) + 17 L-arginyl-tRNA(arg) + 5 L-asparaginyl-tRNA(asn) + 16 L-aspartyl-tRNA(asp) + 19 L-glutaminyl-tRNA(gln) + 30 L-glutamyl-tRNA(glu) + 6 L-histidyl-tRNA(his) + 41 L-leucyl-tRNA(leu) + 22 L-lysyl-tRNA(lys) + 4 L-methionyl-tRNA(met) + 8 L-phenylalanyl-tRNA(phe) + 10 L-prolyl-tRNA(pro) + 16 L-seryl-tRNA(ser) + 12 L-threonyl-tRNA(thr) + 5 L-tryptophanyl-tRNA(trp) + 7 L-tyrosyl-tRNA(tyr) + 15 L-valyl-tRNA(val) → 801 ADP + apoA1 + 1061 H+ + 801 Pi + 23 tRNA(ala) + 17 tRNA(arg) + 5 tRNA(asn) + 16 tRNA(asp) + 19 tRNA(gln) + 30 tRNA(glu) + 11 tRNA(gly) + 6 tRNA(his) + 41 tRNA(leu) + 22 tRNA(lys) + 4 tRNA(met) + 8 tRNA(phe) + 10 tRNA(pro) + 16 tRNA(ser) + 12 tRNA(thr) + 5 tRNA(trp) + 7 tRNA(tyr) + 15 tRNA(val)  (cytosol)
   Genes: BMP1

17. MAR05167
   315 ATP + 5 glycyl-tRNA(gly) + 316 H2O + 8 L-alanyl-tRNA(ala) + 3 L-asparaginyl-tRNA(asn) + 7 L-aspartyl-tRNA(asp) + 5 L-cysteinyl-tRNA(cys) + 5 L-glutaminyl-tRNA(gln) + 10 L-glutamyl-tRNA(glu) + L-histidyl-tRNA(his) + 4 L-isoleucyl-tRNA(ile) + 6 L-leucyl-tRNA(leu) + 12 L-lysyl-tRNA(lys) + 3 L-methionyl-tRNA(met) + 9 L-phenylalanyl-tRNA(phe) + 3 L-prolyl-tRNA(pro) + 7 L-seryl-tRNA(ser) + 4 L-threonyl-tRNA(thr) + L-tryptophanyl-tRNA(trp) + L-tyrosyl-tRNA(tyr) + 11 L-valyl-tRNA(val) → 315 ADP + 415 H+ + 315 Pi + thioredoxin + 8 tRNA(ala) + 3 tRNA(asn) + 7 tRNA(asp) + 5 tRNA(cys) + 5 tRNA(gln) + 10 tRNA(glu) + 5 tRNA(gly) + tRNA(his) + 4 tRNA(ile) + 6 tRNA(leu) + 12 tRNA(lys) + 3 tRNA(met) + 9 tRNA(phe) + 3 tRNA(pro) + 7 tRNA(ser) + 4 tRNA(thr) + tRNA(trp) + tRNA(tyr) + 11 tRNA(val)  (cytosol)
   Evidence: PMID 14702039, 15164053, 16097034, 1874447, 1998498, 2176490, 2785919, 3170595 Closed in the default model.

18. MAR05168
   498 ATP + 10 glycyl-tRNA(gly) + 499 H2O + 11 L-alanyl-tRNA(ala) + 9 L-arginyl-tRNA(arg) + 4 L-asparaginyl-tRNA(asn) + 12 L-aspartyl-tRNA(asp) + 3 L-cysteinyl-tRNA(cys) + 10 L-glutaminyl-tRNA(gln) + 6 L-glutamyl-tRNA(glu) + 3 L-histidyl-tRNA(his) + 9 L-isoleucyl-tRNA(ile) + 15 L-leucyl-tRNA(leu) + 11 L-lysyl-tRNA(lys) + 4 L-methionyl-tRNA(met) + 6 L-phenylalanyl-tRNA(phe) + 12 L-prolyl-tRNA(pro) + 8 L-seryl-tRNA(ser) + 12 L-threonyl-tRNA(thr) + 2 L-tryptophanyl-tRNA(trp) + 2 L-tyrosyl-tRNA(tyr) + 17 L-valyl-tRNA(val) → 498 ADP + 666 H+ + mitothioredoxin + 498 Pi + 11 tRNA(ala) + 9 tRNA(arg) + 4 tRNA(asn) + 12 tRNA(asp) + 3 tRNA(cys) + 10 tRNA(gln) + 6 tRNA(glu) + 10 tRNA(gly) + 3 tRNA(his) + 9 tRNA(ile) + 15 tRNA(leu) + 11 tRNA(lys) + 4 tRNA(met) + 6 tRNA(phe) + 12 tRNA(pro) + 8 tRNA(ser) + 12 tRNA(thr) + 2 tRNA(trp) + 2 tRNA(tyr) + 17 tRNA(val)  (cytosol)
   Evidence: PMID 10591208, 12032145, 12080052, 15461802, 15489334, 16195549 Closed in the default model.

19. MAR05169
   855 ATP + 21 glycyl-tRNA(gly) + 856 H2O + 21 L-alanyl-tRNA(ala) + 20 L-arginyl-tRNA(arg) + 11 L-asparaginyl-tRNA(asn) + 10 L-aspartyl-tRNA(asp) + 5 L-cysteinyl-tRNA(cys) + 17 L-glutaminyl-tRNA(gln) + 22 L-glutamyl-tRNA(glu) + 6 L-histidyl-tRNA(his) + 10 L-isoleucyl-tRNA(ile) + 31 L-leucyl-tRNA(leu) + 19 L-lysyl-tRNA(lys) + 12 L-methionyl-tRNA(met) + 6 L-phenylalanyl-tRNA(phe) + 12 L-prolyl-tRNA(pro) + 20 L-seryl-tRNA(ser) + 12 L-threonyl-tRNA(thr) + 5 L-tryptophanyl-tRNA(trp) + 4 L-tyrosyl-tRNA(tyr) + 21 L-valyl-tRNA(val) → 855 ADP + 1147 H+ + 855 Pi + STAR + 21 tRNA(ala) + 20 tRNA(arg) + 11 tRNA(asn) + 10 tRNA(asp) + 5 tRNA(cys) + 17 tRNA(gln) + 22 tRNA(glu) + 21 tRNA(gly) + 6 tRNA(his) + 10 tRNA(ile) + 31 tRNA(leu) + 19 tRNA(lys) + 12 tRNA(met) + 6 tRNA(phe) + 12 tRNA(pro) + 20 tRNA(ser) + 12 tRNA(thr) + 5 tRNA(trp) + 4 tRNA(tyr) + 21 tRNA(val)  (cytosol) Closed in the default model.

20. MAR05170
   579 ATP + 13 glycyl-tRNA(gly) + 580 H2O + 10 L-alanyl-tRNA(ala) + 4 L-arginyl-tRNA(arg) + 3 L-asparaginyl-tRNA(asn) + 9 L-aspartyl-tRNA(asp) + 8 L-cysteinyl-tRNA(cys) + 4 L-glutaminyl-tRNA(gln) + 11 L-glutamyl-tRNA(glu) + 3 L-histidyl-tRNA(his) + 12 L-isoleucyl-tRNA(ile) + 28 L-leucyl-tRNA(leu) + 11 L-lysyl-tRNA(lys) + 4 L-methionyl-tRNA(met) + 5 L-phenylalanyl-tRNA(phe) + 19 L-prolyl-tRNA(pro) + 20 L-seryl-tRNA(ser) + 10 L-threonyl-tRNA(thr) + 3 L-tryptophanyl-tRNA(trp) + 4 L-tyrosyl-tRNA(tyr) + 12 L-valyl-tRNA(val) → 579 ADP + GM2A + 767 H+ + 579 Pi + 10 tRNA(ala) + 4 tRNA(arg) + 3 tRNA(asn) + 9 tRNA(asp) + 8 tRNA(cys) + 4 tRNA(gln) + 11 tRNA(glu) + 13 tRNA(gly) + 3 tRNA(his) + 12 tRNA(ile) + 28 tRNA(leu) + 11 tRNA(lys) + 4 tRNA(met) + 5 tRNA(phe) + 19 tRNA(pro) + 20 tRNA(ser) + 10 tRNA(thr) + 3 tRNA(trp) + 4 tRNA(tyr) + 12 tRNA(val)  (cytosol) Closed in the default model.

21. MAR05171
   975 ATP + 28 glycyl-tRNA(gly) + 976 H2O + 38 L-alanyl-tRNA(ala) + 23 L-arginyl-tRNA(arg) + 5 L-asparaginyl-tRNA(asn) + 14 L-aspartyl-tRNA(asp) + 6 L-cysteinyl-tRNA(cys) + 7 L-glutaminyl-tRNA(gln) + 15 L-glutamyl-tRNA(glu) + 10 L-histidyl-tRNA(his) + 6 L-isoleucyl-tRNA(ile) + 37 L-leucyl-tRNA(leu) + 14 L-lysyl-tRNA(lys) + 14 L-methionyl-tRNA(met) + 10 L-phenylalanyl-tRNA(phe) + 26 L-prolyl-tRNA(pro) + 25 L-seryl-tRNA(ser) + 10 L-threonyl-tRNA(thr) + 3 L-tryptophanyl-tRNA(trp) + 14 L-tyrosyl-tRNA(tyr) + 20 L-valyl-tRNA(val) → 975 ADP + apocytochrome-C + 1308 H+ + 975 Pi + 38 tRNA(ala) + 23 tRNA(arg) + 5 tRNA(asn) + 14 tRNA(asp) + 6 tRNA(cys) + 7 tRNA(gln) + 15 tRNA(glu) + 28 tRNA(gly) + 10 tRNA(his) + 6 tRNA(ile) + 37 tRNA(leu) + 14 tRNA(lys) + 14 tRNA(met) + 10 tRNA(phe) + 26 tRNA(pro) + 25 tRNA(ser) + 10 tRNA(thr) + 3 tRNA(trp) + 14 tRNA(tyr) + 20 tRNA(val)  (cytosol) Closed in the default model.

22. MAR05172
   1050 ATP + 18 glycyl-tRNA(gly) + 1051 H2O + 22 L-alanyl-tRNA(ala) + 12 L-arginyl-tRNA(arg) + 12 L-asparaginyl-tRNA(asn) + 26 L-aspartyl-tRNA(asp) + 6 L-cysteinyl-tRNA(cys) + 14 L-glutaminyl-tRNA(gln) + 15 L-glutamyl-tRNA(glu) + 9 L-histidyl-tRNA(his) + 12 L-isoleucyl-tRNA(ile) + 39 L-leucyl-tRNA(leu) + 18 L-lysyl-tRNA(lys) + 8 L-methionyl-tRNA(met) + 20 L-phenylalanyl-tRNA(phe) + 15 L-prolyl-tRNA(pro) + 31 L-seryl-tRNA(ser) + 25 L-threonyl-tRNA(thr) + 7 L-tryptophanyl-tRNA(trp) + 13 L-tyrosyl-tRNA(tyr) + 28 L-valyl-tRNA(val) → 1050 ADP + glycogenin + 1389 H+ + 1050 Pi + 22 tRNA(ala) + 12 tRNA(arg) + 12 tRNA(asn) + 26 tRNA(asp) + 6 tRNA(cys) + 14 tRNA(gln) + 15 tRNA(glu) + 18 tRNA(gly) + 9 tRNA(his) + 12 tRNA(ile) + 39 tRNA(leu) + 18 tRNA(lys) + 8 tRNA(met) + 20 tRNA(phe) + 15 tRNA(pro) + 31 tRNA(ser) + 25 tRNA(thr) + 7 tRNA(trp) + 13 tRNA(tyr) + 28 tRNA(val)  (cytosol)
   Evidence: PMID 10395894, 10721716, 15489334, 8602861, 8661012 Closed in the default model.

23. MAR05174
   1425 ATP + 32 glycyl-tRNA(gly) + 1426 H2O + 34 L-alanyl-tRNA(ala) + 22 L-arginyl-tRNA(arg) + 20 L-asparaginyl-tRNA(asn) + 22 L-aspartyl-tRNA(asp) + 10 L-cysteinyl-tRNA(cys) + 13 L-glutaminyl-tRNA(gln) + 31 L-glutamyl-tRNA(glu) + 16 L-histidyl-tRNA(his) + 25 L-isoleucyl-tRNA(ile) + 38 L-leucyl-tRNA(leu) + 35 L-lysyl-tRNA(lys) + 7 L-methionyl-tRNA(met) + 21 L-phenylalanyl-tRNA(phe) + 20 L-prolyl-tRNA(pro) + 43 L-seryl-tRNA(ser) + 25 L-threonyl-tRNA(thr) + 9 L-tryptophanyl-tRNA(trp) + 17 L-tyrosyl-tRNA(tyr) + 35 L-valyl-tRNA(val) → 1425 ADP + 1904 H+ + LPL + 1425 Pi + 34 tRNA(ala) + 22 tRNA(arg) + 20 tRNA(asn) + 22 tRNA(asp) + 10 tRNA(cys) + 13 tRNA(gln) + 31 tRNA(glu) + 32 tRNA(gly) + 16 tRNA(his) + 25 tRNA(ile) + 38 tRNA(leu) + 35 tRNA(lys) + 7 tRNA(met) + 21 tRNA(phe) + 20 tRNA(pro) + 43 tRNA(ser) + 25 tRNA(thr) + 9 tRNA(trp) + 17 tRNA(tyr) + 35 tRNA(val)  (cytosol) Closed in the default model.

24. PROTEIN_BS
   0.6 alanine + 0.377 arginine + 0.2881 asparagine + 0.359 aspartate + 0.145 cysteine + 0.386 glutamate + 0.322 glutamine + 0.538 glycine + 0.143 histidine + 0.324 isoleucine + 0.564 leucine + 0.57 lysine + 0.138 methionine + 0.219 phenylalanine + 0.313 proline + 0.43 serine + 0.386 threonine + 0.044 tryptophan + 0.182 tyrosine + 0.416 valine → [protein]  (cytosol)

Genes: ALB, SERPINA3, SERPINA1, APOB, APOC1, APOC2, APOC3, FGA, PLG, F2, TFRC, APOE, BMP1